AGORA2 Escherichia coli AA86: N-glycan degradation
Organism: Escherichia coli AA86
8 reactions and 7 genes.

reaction | equation | compartment | EC | gene rule | PMID
CMP-N-acetylneuraminate:alpha-N-acetylneuraminyl-2,3-beta-D-galactoside alpha-2,8-N-acetylneuraminyltransferase | CMP-N-acetyl-beta-neuraminate(2-) + alpha-N-acetylneuraminosyl-(2->3)-beta-D-galactosyl-(1->4)-beta-D-glucosylceramide(1-) <=> CMP + GD3 + H+ | cytosol | - | ECAA86_RS0121860 | -
CMP-N-acetylneuraminate:alpha-N-acetylneuraminyl-2,3-beta-D-galactoside alpha-2,8-N-acetylneuraminyltransferase | alpha-N-Acetylneuraminyl-2,3-beta-D-galactosyl-R + CMP-N-acetyl-beta-neuraminate(2-) <=> alpha-N-Acetylneuraminyl-2,8-alpha-N-acetylneuraminyl-2,3-beta-D- galactosyl-R + CMP + H+ | cytosol | - | ECAA86_RS0121860 | -
Acylneuraminyl hydrolase | N-acetylneuraminate + GT1b <=> GQ1 + H2O | cytosol | - | WP_000871471.1 | -
Acylneuraminyl hydrolase | N-acetylneuraminate + D-galactosyl-N-acylsphingosine + H+ <=> N-Acetylneuraminyl-Galactosylceramide + H2O | cytosol | - | WP_000871471.1 | -
beta-L-galactose-1-phosphate phosphohydrolase | D-galactopyranose 1-phosphate + H2O <=> L-Galactose + phosphate | cytosol | - | WP_001385386.1 | -
Dolichyl-beta-D-mannosyl-phosphate dolichylphosphohydrolase | Dolichyl phosphate D-mannose, human liver homolog + 10 H2O <=> dolichyl phosphate(2-) + 10 H+ + 10 D-Mannose | cytosol | - | WP_001296506.1 | -
D-Galactosyl-N-acetyl-D-galactosaminyl-(N-acetylneuraminyl)-D- galactosyl-D-glucosylceramide galactohydrolase | ganglioside GM1 + H2O <=> N-Acetyl-D-galactosaminyl-1,4-beta-N-acetylneuraminyl-2,3-alpha-D- galactosyl-1,4-beta-D-glucosylceramide + D-Galactose | cytosol | - | ECAA86_RS19620 | -
UDP-alpha-D-galactose:D-galactosyl-(1->4)-beta-D-glucosyl-R 3-beta-galactosyltransferase | D-Galactosyl-1,4-beta-D-glucosyl-R + UDP-D-galactose(2-) <=> D-Galactosyl-1,3-beta-D-galactosyl-1,4-beta-D-glucosyl-R + H+ + UDP | cytosol | - | ECAA86_RS20180 or WP_000139678.1 | -

Genes: ECAA86_RS0121860, WP_000871471.1, WP_001385386.1, WP_001296506.1, ECAA86_RS19620, ECAA86_RS20180, WP_000139678.1